# Biosynthesis of siderophore group nonribosomal peptides - Pseudomonas aeruginosa LESB58
KEGG pathway pag01053
Organism: Pseudomonas aeruginosa LESB58 (Prokaryotes > Bacteria > other Gammaproteobacteria > Pseudomonas)
The steps and any description are KEGG's general ones. This genome's genes are matched to them by orthology.
Class: Metabolism > Metabolism of terpenoids and polyketides

## Reactions
Chorismate <=> Isochorismate (R01717, EC 5.4.4.2). Catalysed by salicylate biosynthesis isochorismate synthase: pchA (PLES_06961).
2,3-Dihydroxybenzoate => Enterochelin. 6 ATP + 3 2,3-Dihydroxybenzoate + 3 L-Serine <=> Enterochelin + 6 AMP + 6 Diphosphate (R07644, EC 6.3.2.14). Catalysed by enterobactin synthetase component D / holo-[acyl-carrier protein] synthase: pcpS (PLES_41561).
Isochorismate => Salicylate. Isochorismate <=> Salicylate + Pyruvate (R06602, EC 4.2.99.21). Catalysed by isochorismate pyruvate lyase: pchB (PLES_06971).

## Other genes on the map
pchD (PLES_06991): pyochelin biosynthesis protein PchD [K12238; EC 6.2.1.61]
pchE (PLES_07011): dihydroaeruginoic acid synthetase [K12239; EC 6.2.1.69]
pchF (PLES_07021): pyochelin synthetase [K12240; EC 6.2.1.69]
pchG (PLES_07031): pyochelin biosynthetic protein PchG [K12241]
